8-amino-7-oxononanoate biosynthesis IV in an organism or community that the file does not name
Subsystem of CC (cumbof/muODE), a genome-scale metabolic model of an organism or community that the file does not name. It holds 59 reactions and 3 genes.

- H+ + L-Alanine + Pimeloyl-CoA -> CO2 + CoA + 8-Amino-7-oxononanoate in the cytosol. 6-Carboxyhexanoyl-CoA:L-alanine C-carboxyhexanoyltransferase (decarboxylating) (EC 2.3.1.47), encoded by CP102277_1_949. KEGG R03210; MetaNetX MNXR95854.
- H+ + NADH + (2E)-Dodecenoyl-[acp] -> NAD + Dodecanoyl-ACP in the cytosol. Dodecanoyl-[acyl-carrier protein]:malonyl-CoA C-acyltransferase(decarboxylating, oxoacyl- and enoyl-reducing) (EC 1.3.1.9), encoded by CP102277_1_603. KEGG R04724; MetaNetX MNXR109080.
- (R)-3-Hydroxybutanoyl-[acyl-carrier protein] -> H2O + But-2-enoyl-[acyl-carrier protein] in the cytosol. (3R)-3-Hydroxybutanoyl-[acyl-carrier-protein] hydro-lyase (EC 4.2.1.59), no gene assigned. KEGG R04428; MetaNetX MNXR94886.
- H+ + NADH + But-2-enoyl-[acyl-carrier protein] -> NAD + Butyryl-ACP in the cytosol. Butyryl-[acyl-carrier protein]:malonyl-CoA C-acyltransferase(decarboxylating, oxoacyl- and enoyl-reducing) (EC 1.3.1.9), encoded by CP102277_1_603. KEGG R04429; MetaNetX MNXR108883.
- (R)-3-Hydroxyacyl-[acyl-carrier protein] <-> H2O + But-2-enoyl-[acyl-carrier protein] in the cytosol. 3-hydroxyacyl-[acyl-carrier-protein] dehydratase (n-C4:0) (EC 4.2.1.59), no gene assigned.
- D-3-Hydroxyhexanoyl-[acp] <-> H2O + (2E)-Hexenoyl-[acp] in the cytosol. (3R)-3-Hydroxybutanoyl-[acyl-carrier-protein] hydro-lyase (EC 2.3.1.85, 2.3.1.86), encoded by CP102277_1_605. KEGG R04954; MetaNetX MNXR94887.
- H+ + NADH + (2E)-Hexenoyl-[acp] -> NAD + Hexanoyl-ACP in the cytosol. Hexanoyl-[acyl-carrier protein]:malonyl-CoA C-acyltransferase(decarboxylating, oxoacyl- and enoyl-reducing) (EC 1.3.1.9), encoded by CP102277_1_603. KEGG R04955; MetaNetX MNXR109246.
- R-3-hydroxypalmitoyl-acyl-carrierprotein- <-> H2O + (2E)-Hexadecenoyl-[acp] in the cytosol. (3R)-3-Hydroxypalmitoyl-[acyl-carrier-protein] hydro-lyase (EC 2.3.1.85, 2.3.1.86), encoded by CP102277_1_605. KEGG R04544; MetaNetX MNXR94881.
- H+ + NADH + (2E)-Hexadecenoyl-[acp] -> NAD + hexadecanoyl-acp in the cytosol. Hexadecanoyl-[acyl-carrier protein]:malonyl-CoA C-acyltransferase(decarboxylating, oxoacyl- and enoyl-reducing) (EC 1.3.1.9), encoded by CP102277_1_603. KEGG R04969; MetaNetX MNXR109258.
- H+ + NADH + (2E)-Hexadecenoyl-[acp] -> NAD + Palmitoyl-ACP in the cytosol. trans hexadecenoyl-[acp] reductase (EC 1.3.1.9), encoded by CP102277_1_603.
- (R)-3-Hydroxyoctanoyl-[acyl-carrier protein] -> H2O + (2E)-Octenoyl-[acp] in the cytosol. (3R)-3-Hydroxybutanoyl-[acyl-carrier-protein] hydro-lyase (EC 2.3.1.85, 2.3.1.86), encoded by CP102277_1_605. KEGG R04537; MetaNetX MNXR94888.
- H+ + NADH + (2E)-Octenoyl-[acp] -> NAD + Octanoyl-ACP in the cytosol. Octanoyl-[acyl-carrier protein]:malonyl-CoA C-acyltransferase(decarboxylating, oxoacyl- and enoyl-reducing) (EC 1.3.1.9), encoded by CP102277_1_603. KEGG R04958; MetaNetX MNXR109249.
- HMA <-> H2O + (2E)-Tetradecenoyl-[acp] in the cytosol. (3R)-3-Hydroxypalmitoyl-[acyl-carrier-protein] hydro-lyase (EC 2.3.1.85, 2.3.1.86), encoded by CP102277_1_605. KEGG R04568; MetaNetX MNXR94879.
- H+ + NADH + (2E)-Tetradecenoyl-[acp] -> NAD + Myristoyl-ACP in the cytosol. Tetradecanoyl-[acyl-carrier protein]:malonyl-CoA C-acyltransferase(decarboxylating, oxoacyl- and enoyl-reducing) (EC 1.3.1.9), encoded by CP102277_1_603. KEGG R04966; MetaNetX MNXR109255.
- NADP + R-3-hydroxypalmitoyl-acyl-carrierprotein- <-> H+ + NADPH + 3-oxohexadecanoyl-acp in the cytosol. (3R)-3-Hydroxypalmitoyl-[acyl-carrier-protein]:NADP+ oxidoreductase (EC 1.1.1.100), encoded by CP102277_1_605. KEGG R04543; MetaNetX MNXR94946.
- NADP + D-3-Hydroxyhexanoyl-[acp] <-> H+ + NADPH + 3-Oxohexanoyl-[acp] in the cytosol. (3R)-3-Hydroxyhexanoyl-[acyl-carrier-protein]:NADP+ oxidoreductase (EC 1.1.1.100), encoded by CP102277_1_605. KEGG R04953; MetaNetX MNXR94952.
- H+ + NADPH + 3-oxodecanoyl-acp -> NADP + (R)-3-Hydroxydecanoyl-[acyl-carrier protein] in the cytosol. (3R)-3-Hydroxydecanoyl-[acyl-carrier-protein]:NADP+ oxidoreductase (EC 1.1.1.100), encoded by CP102277_1_605. KEGG R04534; MetaNetX MNXR94941.
- (R)-3-Hydroxydecanoyl-[acyl-carrier protein] <-> H2O + (2E)-Decenoyl-[acp] in the cytosol. (3R)-3-Hydroxybutanoyl-[acyl-carrier-protein] hydro-lyase (EC 2.3.1.85, 2.3.1.86), encoded by CP102277_1_605. KEGG R04535; MetaNetX MNXR94876.
- H+ + NADH + (2E)-Decenoyl-[acp] -> NAD + Decanoyl-ACP in the cytosol. Decanoyl-[acyl-carrier protein]:malonyl-CoA C-acyltransferase(decarboxylating, oxoacyl- and enoyl-reducing) (EC 1.3.1.9), encoded by CP102277_1_603. KEGG R04961; MetaNetX MNXR109252.
- NADP + (R)-3-Hydroxybutanoyl-[acyl-carrier protein] <-> H+ + NADPH + Acetoacetyl-ACP in the cytosol. (3R)-3-Hydroxybutanoyl-[acyl-carrier protein]:NADP+ oxidoreductase (EC 1.1.1.100), encoded by CP102277_1_605. KEGG R04533; MetaNetX MNXR94951.
- NADP + D-3-Hydroxydodecanoyl-[acp] <-> H+ + NADPH + 3-oxododecanoyl-acp in the cytosol. (3R)-3-Hydroxydodecanoyl-[acyl-carrier-protein]:NADP+ oxidoreductase (EC 1.1.1.100), encoded by CP102277_1_605. KEGG R04964; MetaNetX MNXR94942.
- NADP + (R)-3-Hydroxyoctanoyl-[acyl-carrier protein] <-> H+ + NADPH + 3-oxooctanoyl-acp in the cytosol. (3R)-3-Hydroxyoctanoyl-[acyl-carrier-protein]:NADP+ oxidoreductase (EC 1.1.1.100), encoded by CP102277_1_605. KEGG R04536; MetaNetX MNXR94953.
- NADP + HMA <-> H+ + NADPH + 3-oxotetradecanoyl-acp in the cytosol. (3R)-3-Hydroxytetradecanoyl-[acyl-carrier-protein]:NADP+ oxidoreductase (EC 1.1.1.100), encoded by CP102277_1_605. KEGG R04566; MetaNetX MNXR94944.
- H+ + NADPH + 4-methyl-3-oxo-hexanoyl-ACP <-> NADP + 4-methyl-3-hydroxy-hexanoyl-ACP in the cytosol. 4-methyl-3-oxo-hexanoyl-ACP:NADP+ oxidoreductase (EC 1.1.1.100), encoded by CP102277_1_605.
- H+ + NADPH + 6-methyl-3-oxo-octanoyl-ACP <-> NADP + 6-methyl-3-hydroxy-octanoyl-ACP in the cytosol. 6-methyl-3-oxo-octanoyl-ACP:NADP+ oxidoreductase (EC 1.1.1.100), encoded by CP102277_1_605.
- H+ + NADPH + 8-methyl-3-oxo-decanoyl-ACP <-> NADP + 8-methyl-3-hydroxy-decanoyl-ACP in the cytosol. 8-methyl-3-oxo-decanoyl-ACP:NADP+ oxidoreductase (EC 1.1.1.100), encoded by CP102277_1_605.
- H+ + NADPH + 10-methyl-3-oxo-dodecanoyl-ACP <-> NADP + 10-methyl-3-hydroxy-dodecanoyl-ACP in the cytosol. 10-methyl-3-oxo-dodecanoyl-ACP:NADP+ oxidoreductase (EC 1.1.1.100), encoded by CP102277_1_605.
- H+ + NADPH + 12-methyl-3-oxo-tetra-decanoyl-ACP <-> NADP + 12-methyl-3-hydroxy-tetra-decanoyl-ACP in the cytosol. 12-methyl-3-oxo-tetra-decanoyl-ACP:NADP+ oxidoreductase (EC 1.1.1.100), encoded by CP102277_1_605.
- H+ + NADPH + 14-methyl-3-oxo-hexa-decanoyl-ACP <-> NADP + 14-methyl-3-hydroxy-hexa-decanoyl-ACP in the cytosol. 14-methyl-3-oxo-hexa-decanoyl-ACP:NADP+ oxidoreductase (EC 1.1.1.100), encoded by CP102277_1_605.
- H+ + NADPH + 5-methyl-3-oxo-hexanoyl-ACP <-> NADP + 5-methyl-3-hydroxy-hexanoyl-ACP in the cytosol. 5-methyl-3-oxo-hexanoyl-ACP:NADP+ oxidoreductase (EC 1.1.1.100), encoded by CP102277_1_605.
- H+ + NADPH + 7-methyl-3-oxo-octanoyl-ACP <-> NADP + 7-methyl-3-hydroxy-octanoyl-ACP in the cytosol. 7-methyl-3-oxo-octanoyl-ACP:NADP+ oxidoreductase (EC 1.1.1.100), encoded by CP102277_1_605.
- H+ + NADPH + 9-methyl-3-oxo-decanoyl-ACP <-> NADP + 9-methyl-3-hydroxy-decanoyl-ACP in the cytosol. 9-methyl-3-oxo-decanoyl-ACP:NADP+ oxidoreductase (EC 1.1.1.100), encoded by CP102277_1_605.
- H+ + NADPH + 11-methyl-3-oxo-dodecanoyl-ACP <-> NADP + 11-methyl-3-hydroxy-dodecanoyl-ACP in the cytosol. 11-methyl-3-oxo-dodecanoyl-ACP:NADP+ oxidoreductase (EC 1.1.1.100), encoded by CP102277_1_605.
- H+ + NADPH + 13-methyl-3-oxo-tetra-decanoyl-ACP <-> NADP + 13-methyl-3-hydroxy-tetra-decanoyl-ACP in the cytosol. 13-methyl-3-oxo-tetra-decanoyl-ACP:NADP+ oxidoreductase (EC 1.1.1.100), encoded by CP102277_1_605.
- H+ + NADPH + 15-methyl-3-oxo-hexa-decanoyl-ACP <-> NADP + 15-methyl-3-hydroxy-hexa-decanoyl-ACP in the cytosol. 15-methyl-3-oxo-hexa-decanoyl-ACP:NADP+ oxidoreductase (EC 1.1.1.100), encoded by CP102277_1_605.
- H+ + NADPH + 4-methyl-3-oxo-pentanoyl-ACP <-> NADP + 4-methyl-3-hydroxy-pentanoyl-ACP in the cytosol. 4-methyl-3-oxo-pentanoyl-ACP:NADP+ oxidoreductase (EC 1.1.1.100), encoded by CP102277_1_605.
- H+ + NADPH + 6-methyl-3-oxo-heptanoyl-ACP <-> NADP + 6-methyl-3-hydroxy-heptanoyl-ACP in the cytosol. 6-methyl-3-oxo-heptanoyl-ACP:NADP+ oxidoreductase (EC 1.1.1.100), encoded by CP102277_1_605.
- H+ + NADPH + 8-methyl-3-oxo-nonanoyl-ACP <-> NADP + 8-methyl-3-hydroxy-nonanoyl-ACP in the cytosol. 8-methyl-3-oxo-nonanoyl-ACP:NADP+ oxidoreductase (EC 1.1.1.100), encoded by CP102277_1_605.
- H+ + NADPH + 10-methyl-3-oxo-undecanoyl-ACP <-> NADP + 10-methyl-3-hydroxy-undecanoyl-ACP in the cytosol. 10-methyl-3-oxo-undecanoyl-ACP:NADP+ oxidoreductase (EC 1.1.1.100), encoded by CP102277_1_605.
- H+ + NADPH + 12-methyl-3-oxo-tridecanoyl-ACP <-> NADP + 12-methyl-3-hydroxy-tridecanoyl-ACP in the cytosol. 12-methyl-3-oxo-tridecanoyl-ACP:NADP+ oxidoreductase (EC 1.1.1.100), encoded by CP102277_1_605.
- H+ + NADPH + 14-methyl-3-oxo-pentadecanoyl-ACP <-> NADP + 14-methyl-3-hydroxy-pentadecanoyl-ACP in the cytosol. 14-methyl-3-oxo-pentadecanoyl-ACP:NADP+ oxidoreductase (EC 1.1.1.100), encoded by CP102277_1_605.
- H+ + NADPH + 3-Oxooctodecanoyl-ACP <-> NADP + 3-Hydroxyoctodecanoyl-ACP in the cytosol. 3-Hydroxyoctodecanoyl-ACP:NADP+ oxidoreductase (EC 1.1.1.100), encoded by CP102277_1_605.
- H+ + NADH + trans-2,3-Dehydroacyl-[acyl-carrier protein] -> NAD + Acyl-[acyl-carrier protein] in the cytosol. acyl-[acyl-carrier-protein]:NAD+ oxidoreductase (EC 1.3.1.9), encoded by CP102277_1_603. KEGG R01403; MetaNetX MNXR106970.
- R-3-hydroxypalmitoyl-acyl-carrierprotein- <-> H2O + 2-Hexadecenoyl-[acyl-carrier protein] in the cytosol. (3R)-3-Hydroxypalmitoyl-[acyl-carrier protein] hydro-lyase (EC 4.2.1.59), no gene assigned.
- H+ + NADH + (2E)-Octadecenoyl-[acp] -> NAD + Stearoyl-[acyl-carrier protein] in the cytosol. rxn07579 (EC 1.3.1.9), encoded by CP102277_1_603. KEGG R07765; MetaNetX MNXR111353.
- H+ + NADPH + 3-oxo-cis-dodec-5-enoyl-[acyl-carrier protein] <-> NADP + (R)-3-hydroxy-cis-dodec-5-enoyl-[acyl-carrier protein] in the cytosol. 3-oxoacyl-[acyl-carrier-protein] reductase (n-C12:1) (EC 1.1.1.100), encoded by CP102277_1_605.
- (R)-3-hydroxy-cis-dodec-5-enoyl-[acyl-carrier protein] -> H2O + trans-3-cis-5-dodecenoyl-[acyl-carrier protein] in the cytosol. 3-hydroxyacyl-[acyl-carrier-protein] dehydratase (n-C12:1) (EC 4.2.1.59), no gene assigned.
- H+ + NADH + trans-3-cis-5-dodecenoyl-[acyl-carrier protein] <-> NAD + cis-dodec-5-enoyl-[acyl-carrier protein] in the cytosol. enoyl-[acyl-carrier-protein] reductase (NADH) (n-C12:1) (EC 1.3.1.9), encoded by CP102277_1_603.
- H+ + NADPH + 3-oxo-cis-myristol-7-eoyl-[acyl-carrier protein] <-> NADP + (R)-3-hydroxy-cis-myristol-7-eoyl-[acyl-carrier protein] in the cytosol. 3-oxoacyl-[acyl-carrier-protein] reductase (n-C14:1) (EC 1.1.1.100), encoded by CP102277_1_605.
- (R)-3-hydroxy-cis-myristol-7-eoyl-[acyl-carrier protein] -> H2O + trans-3-cis-7-myristoleoyl-[acyl-carrier protein] in the cytosol. 3-hydroxyacyl-[acyl-carrier-protein] dehydratase (n-C14:1) (EC 4.2.1.59), no gene assigned.
- H+ + NADH + trans-3-cis-7-myristoleoyl-[acyl-carrier protein] <-> NAD + Tetradecenoyl-ACP in the cytosol. enoyl-[acyl-carrier-protein] reductase (NADH) (n-C14:1) (EC 1.3.1.9), encoded by CP102277_1_603.
- H+ + NADPH + 3-oxo-cis-palm-9-eoyl-[acyl-carrier protein] <-> NADP + (R)-3-hydroxy-cis-palm-9-eoyl-[acyl-carrier protein] in the cytosol. 3-oxoacyl-[acyl-carrier-protein] reductase (n-C16:1) (EC 1.1.1.100), encoded by CP102277_1_605.
- (R)-3-hydroxy-cis-palm-9-eoyl-[acyl-carrier protein] -> H2O + trans-3-cis-9-palmitoleoyl-[acyl-carrier protein] in the cytosol. 3-hydroxyacyl-[acyl-carrier-protein] dehydratase (n-C16:1) (EC 4.2.1.59), no gene assigned.
- H+ + NADH + trans-3-cis-9-palmitoleoyl-[acyl-carrier protein] <-> NAD + Hexadecenoyl-ACP in the cytosol. enoyl-[acyl-carrier-protein] reductase (NADH) (n-C16:1) (EC 1.3.1.9), encoded by CP102277_1_603.
- H+ + NADPH + 3-Oxooctadecanoyl-[acyl-carrier protein] <-> NADP + R-3-Hydroxyoctadecanoyl-acyl-carrierprotein- in the cytosol. 3-oxoacyl-[acyl-carrier-protein] reductase (n-C18:0) (EC 1.1.1.100), encoded by CP102277_1_605.
- R-3-Hydroxyoctadecanoyl-acyl-carrierprotein- -> H2O + trans-octadec-2-enoyl-[acyl-carrier protein] in the cytosol. 3-hydroxyacyl-[acyl-carrier-protein] dehydratase (n-C18:0) (EC 4.2.1.59), no gene assigned. KEGG R07764; MetaNetX MNXR94883.
- H+ + NADPH + 3-oxo-cis-vacc-11-enoyl-[acyl-carrier protein] <-> NADP + (R)-3-hydroxy-cis-vacc-11-enoyl-[acyl-carrier protein] in the cytosol. 3-oxoacyl-[acyl-carrier-protein] reductase (n-C18:1) (EC 1.1.1.100), encoded by CP102277_1_605.
- (R)-3-hydroxy-cis-vacc-11-enoyl-[acyl-carrier protein] -> H2O + trans-3-cis-11-vacceoyl-[acyl-carrier protein] in the cytosol. 3-hydroxyacyl-[acyl-carrier-protein] dehydratase (n-C18:1) (EC 4.2.1.59), no gene assigned.
- H+ + NADH + trans-3-cis-11-vacceoyl-[acyl-carrier protein] <-> NAD + Octadecenoyl-ACP in the cytosol. enoyl-[acyl-carrier-protein] reductase (NADH) (n-C18:1) (EC 1.3.1.9), encoded by CP102277_1_603.

Genes: CP102277_1_949, CP102277_1_603, CP102277_1_605